Folate biosynthesis in Wolinella succinogenes DSM 1740
Subsystem of 273121.8 (emmamglass/PATHGENN), a genome-scale metabolic model of Wolinella succinogenes DSM 1740. It holds 19 reactions and 15 genes.
The model file names no subsystems; reactions are grouped by the subsystem or pathway that their identifiers have in BiGG, VMH, KEGG or MetaCyc, so a group may be only a fragment of its pathway.
Identifiers like wsu:WS1657 are KEGG genes, often of other species, which seem to stand in for this genome's matching genes.

1. 7-carboxy-7-carbaguanine:ammonia ligase (ADP-forming), EC 6.3.4.20
   2-amino-4-oxo-4,7-dihydro-3H-pyrrolo[2,3-d]pyrimidine-5-carboxylate + ATP + NH3 => 7-Cyano-7-deazaguanine + H2O + ADP + Phosphate + H+  (cytosol)
   Genes: wsu:WS1657

2. 7-Aminomethyl-7-Carbaguanine:Nadp+ Oxidoreductase, EC 1.7.1.13
   2 NADP + Base Q <=> 7-Cyano-7-deazaguanine + 2 NADPH + 3 H+  (cytosol)
   Genes: wsu:WS0003

3. Aminodeoxychorismate Synthase, EC 2.6.1.85
   L-Glutamine + Chorismate <=> ADC + L-Glutamate  (cytosol)
   Genes: wsu:WS0689

4. Folylpolyglutamate synthase, EC 6.3.2.17
   ATP + L-Glutamate + Tetrahydrofolate <=> THF-L-glutamate + ADP + Phosphate + H+  (cytosol)
   Genes: wsu:WS1242

5. Tetrahydrofolyl-[Glu](n):L-glutamate gamma-ligase (ADP-forming), EC 6.3.2.17
   ATP + L-Glutamate <=> ADP + Phosphate + THF-L-glutamate  (cytosol)
   Genes: wsu:WS1242

6. 7,8-dihydrofolate synthetase, EC 6.3.2.12, 6.3.2.17
   Dihydropteroate + ATP + L-Glutamate => Dihydrofolate + ADP + Phosphate + H+  (cytosol)
   Genes: wsu:WS1242

7. Aminodeoxychorismate Lyase, EC 4.1.3.38
   ADC => ABEE + Pyruvate + H+  (cytosol)
   Genes: wsu:WS0690

8. (2-amino-4-hydroxy-7,8-dihydropteridin-6-yl)methyl-diphosphate:4-aminobenzoate 2-amino-4-hydroxydihydropteridine-6-methenyltransferase, EC 2.5.1.15
   2-Amino-4-hydroxy-6-hydroxymethyl-7-8-dihydropteridinediphosphate + ABEE => PPi + Dihydropteroate  (cytosol)
   Genes: wsu:WS1732

9. 2-Amino-4-hydroxy-6-hydroxymethyl-7,8-dihydropteridine:4-, EC 2.5.1.15
   ABEE + 6-hydroxymethyl dihydropterin <=> H2O + Dihydropteroate  (cytosol)
   Genes: wsu:WS1732

10. Molybdenum Cofactor Biosynthesis Protein 1, EC 4.1.99.18
   H2O + GTP => 8-amino-2,12,12-trihydroxy-4,4a,5a,6,9,10,11,11a,12,12a-decahydro-[1,3,2]dioxaphosphinino[4',5':5,6]pyrano[3,2-g]pteridine 2-oxide + PPi + H+  (cytosol)
   Genes: nam:NAMH_0386 or mmil:sm9_2180 or wsu:WS2006

11. Gtp 8,9-Hydrolase, EC 3.5.4.16
   H2O + GTP => Formamidopyrimidine nucleoside triphosphate + H+  (cytosol)
   Genes: wsu:WS2117 or wsu:WS1225

12. Formamidopyrimidine Nucleoside Triphosphate Amidohydrolase, EC 3.5.4.16
   H2O + Formamidopyrimidine nucleoside triphosphate <=> 2,5-Diaminopyrimidine nucleoside triphosphate + Formate + H+  (cytosol)
   Genes: wsu:WS2117 or wsu:WS1225

13. 2,5-Diaminopyrimidine Nucleoside Triphosphate Mutase, EC 3.5.4.16
   2,5-Diaminopyrimidine nucleoside triphosphate <=> 2,5-Diamino-6-(5'-triphosphoryl-3',4'-trihydroxy-2'-oxopentyl)- amino-4-oxopyrimidine  (cytosol)
   Genes: wsu:WS2117 or wsu:WS1225

14. 2-Amino-4-Hydroxy-6-(Erythro-1,2,3-Trihydroxypropyl) Dihydropteridine Triphosphate Hydrolase, EC 3.5.4.16
   2,5-Diamino-6-(5'-triphosphoryl-3',4'-trihydroxy-2'-oxopentyl)- amino-4-oxopyrimidine => H2O + 7,8-Dihydroneopterin 3'-triphosphate  (cytosol)
   Genes: wsu:WS2117 or wsu:WS1225

15. 2-Amino-4-Hydroxy-6-(Erythro-1,2,3-Trihydroxypropyl) Dihydropteridine Triphosphate Phosphohydrolase (Alkaline Optimum), EC 3.1.3.1
   7,8-Dihydroneopterin 3'-triphosphate + 3 H2O => Dihydroneopterin + 3 Phosphate + 2 H+  (cytosol)
   Genes: llm:llmg_1854

16. Dihydroneopterin Aldolase, EC 4.1.2.25
   Dihydroneopterin <=> Glycolaldehyde + 6-hydroxymethyl dihydropterin  (cytosol)
   Genes: wsu:WS0005

17. 2-amino-4-hydroxy-6-hydroxymethyldihydropteridine diphosphokinase, EC 2.7.6.3
   ATP + 6-hydroxymethyl dihydropterin <=> AMP + 2 H+ + 2-Amino-4-hydroxy-6-hydroxymethyl-7-8-dihydropteridinediphosphate  (cytosol)
   Genes: wsu:WS1643

18. 2-Amino-4-Hydroxy-6-(Erythro-1,2,3-Trihydroxypropyl) Dihydropteridine Triphosphate Lyase, EC 4.2.3.12
   7,8-Dihydroneopterin 3'-triphosphate <=> 6-Pyruvoyltetrahydropterin + Triphosphate  (cytosol)
   Genes: wsu:WS1659

19. 7,8-Dihydroneopterin 3'-Triphosphate Acetaldehyde-Lyase (6-Carboxy-5,6,7,8-Tetrahydropterin And Triphosphate-Forming), EC 4.1.2.50
   H2O + 7,8-Dihydroneopterin 3'-triphosphate <=> 2-amino-4-oxo-3,4,5,6,7,8-hexahydropteridine-6-carboxylate + Acetaldehyde + H+ + Triphosphate  (cytosol)
   Genes: wsu:WS1659

Genes: llm:llmg_1854, wsu:WS1657, wsu:WS0005, wsu:WS0689, wsu:WS1242, wsu:WS1659, nam:NAMH_0386, mmil:sm9_2180, wsu:WS2006, wsu:WS2117, wsu:WS1225, wsu:WS0690, wsu:WS1732, wsu:WS0003, wsu:WS1643